Lysine degradation in Nitratidesulfovibrio vulgaris DP4
Subsystem of Desulfovibrio_1 (cgj-tang/MAMBO_MCMC_run), a genome-scale metabolic model of Nitratidesulfovibrio vulgaris DP4. It holds 3 reactions and 2 genes.
The model file names no subsystems; reactions are grouped by the subsystem or pathway that their identifiers have in BiGG, VMH, KEGG or MetaCyc, so a group may be only a fragment of its pathway.

1. 6-Amino-2-oxohexanoate cyclation (rxn02916_c0)
   2-Oxo-6-aminocaproate -> H2O + H+ + delta1-Piperideine-2-carboxylate  (cytosol_0)
   Genes: unknown gene

2. D-2,6-Diaminohexanoic acid 5,6-aminomutase (rxn02045_c0), EC 5.4.3.4
   D-Lysine <-> 2,5-Diaminohexanoate  (cytosol_0)
   Genes: fig|391774.8.peg.375

3. N2 D 1 carboxylethyl L lysine NADP oxidoreductase L lysine forming (rxn00314_c0), EC 1.5.1.16
   H2O + NADP + Lysopine <-> NADPH + Pyruvate + L-Lysine + H+  (cytosol_0)
   Genes: fig|391774.8.peg.1111